bin.5.strict (franciscozorrilla/metaGEM): Transport, Inner Membrane
Organism: an organism or community that the file does not name
35 reactions and 6 genes.
The model file names no subsystems; reactions are grouped by the subsystem or pathway that their identifiers have in BiGG, VMH, KEGG or MetaCyc, so a group may be only a fragment of its pathway.

reaction | equation | compartment | EC | gene rule | PMID
2-Acyl-sn-glycero-3-phosphoethanolamine (n-C12:0) transporter via facilitated diffusion (periplasm) | 2-Acyl-sn-glycero-3-phosphoethanolamine (n-C12:0) [periplasm] → 2-Acyl-sn-glycero-3-phosphoethanolamine (n-C12:0) [cytosol] | several | - | - | -
2-Acyl-sn-glycero-3-phosphoethanolamine (n-C14:0) transporter via facilitated diffusion (periplasm) | 2-Acyl-sn-glycero-3-phosphoethanolamine (n-C14:0) [periplasm] → 2-Acyl-sn-glycero-3-phosphoethanolamine (n-C14:0) [cytosol] | several | - | - | -
2-Acyl-sn-glycero-3-phosphoethanolamine (n-C14:1) transporter via facilitated diffusion (periplasm) | 2-Acyl-sn-glycero-3-phosphoethanolamine (n-C14:1) [periplasm] → 2-Acyl-sn-glycero-3-phosphoethanolamine (n-C14:1) [cytosol] | several | - | - | -
2-Acyl-sn-glycero-3-phosphoethanolamine (n-C16:0) transporter via facilitated diffusion (periplasm) | 2-Acyl-sn-glycero-3-phosphoethanolamine (n-C16:0) [periplasm] → 2-Acyl-sn-glycero-3-phosphoethanolamine (n-C16:0) [cytosol] | several | - | - | -
2-Acyl-sn-glycero-3-phosphoethanolamine (n-C18:0) transporter via facilitated diffusion (periplasm) | 2-Acyl-sn-glycero-3-phosphoethanolamine (n-C18:0) [periplasm] → 2-Acyl-sn-glycero-3-phosphoethanolamine (n-C18:0) [cytosol] | several | - | - | -
2-Acyl-sn-glycero-3-phosphoethanolamine (n-C18:1) transporter via facilitated diffusion (periplasm) | 2-Acyl-sn-glycero-3-phosphoethanolamine (n-C18:1) [periplasm] → 2-Acyl-sn-glycero-3-phosphoethanolamine (n-C18:1) [cytosol] | several | - | - | -
2-Acyl-sn-glycero-3-phosphoglycerol (n-C12:0) transporter via facilitated diffusion (periplasm) | 2-Acyl-sn-glycero-3-phosphoglycerol (n-C12:0) [periplasm] → 2-Acyl-sn-glycero-3-phosphoglycerol (n-C12:0) [cytosol] | several | - | - | -
2-Acyl-sn-glycero-3-phosphoglycerol (n-C14:0) transporter via facilitated diffusion (periplasm) | 2-Acyl-sn-glycero-3-phosphoglycerol (n-C14:0) [periplasm] → 2-Acyl-sn-glycero-3-phosphoglycerol (n-C14:0) [cytosol] | several | - | - | -
2-Acyl-sn-glycero-3-phosphoglycerol (n-C16:0) transporter via facilitated diffusion (periplasm) | 2-Acyl-sn-glycero-3-phosphoglycerol (n-C16:0) [periplasm] → 2-Acyl-sn-glycero-3-phosphoglycerol (n-C16:0) [cytosol] | several | - | - | -
2-Acyl-sn-glycero-3-phosphoglycerol (n-C18:0) transporter via facilitated diffusion (periplasm) | 2-Acyl-sn-glycero-3-phosphoglycerol (n-C18:0) [periplasm] → 2-Acyl-sn-glycero-3-phosphoglycerol (n-C18:0) [cytosol] | several | - | - | -
2-Acyl-sn-glycero-3-phosphoglycerol (n-C18:1) transporter via facilitated diffusion (periplasm) | 2-Acyl-sn-glycero-3-phosphoglycerol (n-C18:1) [periplasm] → 2-Acyl-sn-glycero-3-phosphoglycerol (n-C18:1) [cytosol] | several | - | - | -
Choline transport via ABC system (periplasm) | ATP [cytosol] + H2O [cytosol] + Choline [periplasm] → ADP [cytosol] + Choline [cytosol] + H+ [cytosol] + Phosphate [cytosol] | several | - | NODE_7_length_37403_cov_5_647183 | -
Copper transport via ABC system (periplasm) | ATP [cytosol] + H2O [cytosol] + Cu2+ [periplasm] → ADP [cytosol] + Cu2+ [cytosol] + H+ [cytosol] + Phosphate [cytosol] | several | 3.6.3.4 | NODE_224_length_1284_cov_2_732303 | -
L-cysteine uptake via ABC system (periplasm) | ATP [cytosol] + H2O [cytosol] + L-Cysteine [periplasm] → ADP [cytosol] + L-Cysteine [cytosol] + H+ [cytosol] + Phosphate [cytosol] | several | 3.6.3.21 | NODE_169_length_3312_cov_2_331593 | -
Sn-Glycerol 3-phosphate transport via ABC system (periplasm) | ATP [cytosol] + H2O [cytosol] + Glycerol 3-phosphate [periplasm] → ADP [cytosol] + Glycerol 3-phosphate [cytosol] + H+ [cytosol] + Phosphate [cytosol] | several | 3.6.3.20 | NODE_136_length_4779_cov_3_078535 | -
H2O transport via diffusion (periplasm) | H2O [periplasm] ⇌ H2O [cytosol] | several | - | none (spontaneous) | -
Phosphatidylethanolamine transport via ABC system (n-C12:0, periplasm) | ATP [cytosol] + H2O [cytosol] + Phosphatidylethanolamine (didodecanoyl, n-C12:0) [cytosol] → ADP [cytosol] + H+ [cytosol] + Phosphate [cytosol] + Phosphatidylethanolamine (didodecanoyl, n-C12:0) [periplasm] | several | - | NODE_63_length_10577_cov_3_443642 | -
Phosphatidylethanolamine transport via ABC system (n-C14:0, periplasm) | ATP [cytosol] + H2O [cytosol] + Phosphatidylethanolamine (ditetradecanoyl, n-C14:0) [cytosol] → ADP [cytosol] + H+ [cytosol] + Phosphate [cytosol] + Phosphatidylethanolamine (ditetradecanoyl, n-C14:0) [periplasm] | several | - | NODE_63_length_10577_cov_3_443642 | -
Phosphatidylethanolamine transport via ABC system (n-C14:1, periplasm) | ATP [cytosol] + H2O [cytosol] + Phosphatidylethanolamine (ditetradec-7-enoyl, n-C14:1) [cytosol] → ADP [cytosol] + H+ [cytosol] + Phosphate [cytosol] + Phosphatidylethanolamine (ditetradec-7-enoyl, n-C14:1) [periplasm] | several | - | NODE_63_length_10577_cov_3_443642 | -
Phosphatidylethanolamine transport via ABC system (n-C16:0, periplasm) | ATP [cytosol] + H2O [cytosol] + Phosphatidylethanolamine (dihexadecanoyl, n-C16:0) [cytosol] → ADP [cytosol] + H+ [cytosol] + Phosphate [cytosol] + Phosphatidylethanolamine (dihexadecanoyl, n-C16:0) [periplasm] | several | - | NODE_63_length_10577_cov_3_443642 | -
Phosphatidylethanolamine transport via ABC system (n-C18:0, periplasm) | ATP [cytosol] + H2O [cytosol] + Phosphatidylethanolamine (dioctadecanoyl, n-C18:0) [cytosol] → ADP [cytosol] + H+ [cytosol] + Phosphate [cytosol] + Phosphatidylethanolamine (dioctadecanoyl, n-C18:0) [periplasm] | several | - | NODE_63_length_10577_cov_3_443642 | -
Phosphatidylethanolamine transport via ABC system (n-C18:1, periplasm) | ATP [cytosol] + H2O [cytosol] + Phosphatidylethanolamine (dioctadec-11-enoyl, n-C18:1) [cytosol] → ADP [cytosol] + H+ [cytosol] + Phosphate [cytosol] + Phosphatidylethanolamine (dioctadec-11-enoyl, n-C18:1) [periplasm] | several | - | NODE_63_length_10577_cov_3_443642 | -
Phosphatidylglycerol transport via ABC system (n-C12:0, periplasm) | ATP [cytosol] + H2O [cytosol] + Phosphatidylglycerol (didodecanoyl, n-C12:0) [cytosol] → ADP [cytosol] + H+ [cytosol] + Phosphate [cytosol] + Phosphatidylglycerol (didodecanoyl, n-C12:0) [periplasm] | several | - | NODE_63_length_10577_cov_3_443642 | -
Phosphatidylglycerol transport via ABC system (n-C14:0, periplasm) | ATP [cytosol] + H2O [cytosol] + Phosphatidylglycerol (ditetradecanoyl, n-C14:0) [cytosol] → ADP [cytosol] + H+ [cytosol] + Phosphate [cytosol] + Phosphatidylglycerol (ditetradecanoyl, n-C14:0) [periplasm] | several | - | NODE_63_length_10577_cov_3_443642 | -
Phosphatidylglycerol transport via ABC system (n-C16:0, periplasm) | ATP [cytosol] + H2O [cytosol] + Phosphatidylglycerol (dihexadecanoyl, n-C16:0) [cytosol] → ADP [cytosol] + H+ [cytosol] + Phosphate [cytosol] + Phosphatidylglycerol (dihexadecanoyl, n-C16:0) [periplasm] | several | - | NODE_63_length_10577_cov_3_443642 | -
Phosphatidylglycerol transport via ABC system (n-C18:0, periplasm) | ATP [cytosol] + H2O [cytosol] + Phosphatidylglycerol (dioctadecanoyl, n-C18:0) [cytosol] → ADP [cytosol] + H+ [cytosol] + Phosphate [cytosol] + Phosphatidylglycerol (dioctadecanoyl, n-C18:0) [periplasm] | several | - | NODE_63_length_10577_cov_3_443642 | -
Phosphatidylglycerol transport via ABC system (n-C18:1, periplasm) | ATP [cytosol] + H2O [cytosol] + Phosphatidylglycerol (dioctadec-11-enoyl, n-C18:1) [cytosol] → ADP [cytosol] + H+ [cytosol] + Phosphate [cytosol] + Phosphatidylglycerol (dioctadec-11-enoyl, n-C18:1) [periplasm] | several | - | NODE_63_length_10577_cov_3_443642 | -
L-proline transport via ABC system (periplasm) | ATP [cytosol] + H2O [cytosol] + L-Proline [periplasm] → ADP [cytosol] + H+ [cytosol] + Phosphate [cytosol] + L-Proline [cytosol] | several | - | NODE_7_length_37403_cov_5_647183 | -
L-proline reversible transport via proton symport (periplasm) | H+ [periplasm] + L-Proline [periplasm] ⇌ H+ [cytosol] + L-Proline [cytosol] | several | - | - | -
Putrescine transport via ABC system (periplasm) | ATP [cytosol] + H2O [cytosol] + Putrescine [periplasm] → ADP [cytosol] + H+ [cytosol] + Phosphate [cytosol] + Putrescine [cytosol] | several | 3.6.3.31 | NODE_7_length_37403_cov_5_647183 | -
Cobalt transport out via proton antiporter (periplasm) | Co2+ [cytosol] + H+ [periplasm] + Potassium [periplasm] → H+ [cytosol] + Potassium [cytosol] + Co2+ [periplasm] | several | - | NODE_74_length_9193_cov_3_400744 | -
Ammonium transport out via K+ antiport (periplasm) | Potassium [cytosol] + Ammonium [periplasm] → Ammonium [cytosol] + Potassium [periplasm] | several | - | - | -
Iron(II) transport out via antiport (periplasm) | Fe2+ [cytosol] + H+ [periplasm] + Potassium [periplasm] → H+ [cytosol] + Potassium [cytosol] + Fe2+ [periplasm] | several | - | NODE_74_length_9193_cov_3_400744 | -
Nickel transport out via antiport (periplasm) | Nickel [cytosol] + H+ [periplasm] + Potassium [periplasm] → H+ [cytosol] + Potassium [cytosol] + Nickel [periplasm] | several | - | NODE_74_length_9193_cov_3_400744 | -
Zinc transport out via antiport (periplasm) | Zinc [cytosol] + H+ [periplasm] + Potassium [periplasm] → H+ [cytosol] + Potassium [cytosol] + Zinc [periplasm] | several | - | NODE_74_length_9193_cov_3_400744 | -

Genes: NODE_7_length_37403_cov_5_647183, NODE_74_length_9193_cov_3_400744, NODE_224_length_1284_cov_2_732303, NODE_169_length_3312_cov_2_331593, NODE_136_length_4779_cov_3_078535, NODE_63_length_10577_cov_3_443642